# Cardiolipin Biosynthesis CL(8:0/11:0/19:0/i-21:0) (SMP0304655)

Organism: Mus musculus
Category: Metabolite Pathway / Metabolic

## Description
Cardiolipin (CL) is an important component of the inner mitochondrial membrane where it constitutes about 20% of the total lipid composition. It is essential for the optimal function of numerous enzymes that are involved in mitochondrial energy metabolism (Wikipedia). Cardiolipin biosynthesis occurs mainly in the mitochondria, but there also exists an alternative synthesis route for CDP-diacylglycerol that takes place in the endoplasmic reticulum. This second route may supplement this pathway. All membrane-localized enzymes are coloured dark green in the image. First, dihydroxyacetone phosphate (or glycerone phosphate) from glycolysis is used by the cytosolic enzyme glycerol-3-phosphate dehydrogenase [NAD(+)] to synthesize sn-glycerol 3-phosphate. Second, the mitochondrial outer membrane enzyme glycerol-3-phosphate acyltransferase esterifies an acyl-group to the sn-1 position of sn-glycerol 3-phosphate to form 1-acyl-sn-glycerol 3-phosphate (lysophosphatidic acid or LPA). Third, the enzyme 1-acyl-sn-glycerol-3-phosphate acyltransferase converts LPA into phosphatidic acid (PA or 1,2-diacyl-sn-glycerol 3-phosphate) by esterifying an acyl-group to the sn-2 position of the glycerol backbone. PA is then transferred to the inner mitochondrial membrane to continue cardiolipin synthesis. Fourth, magnesium-dependent phosphatidate cytidylyltransferase catalyzes the conversion of PA into CDP-diacylglycerol. Fifth, CDP-diacylglycerol--glycerol-3-phosphate 3-phosphatidyltransferase synthesizes phosphatidylglycerophosphate (PGP). Sixth, phosphatidylglycerophosphatase and protein-tyrosine phosphatase dephosphorylates PGP to form phosphatidylglycerol (PG). Last, cardiolipin synthase catalyzes the synthesis of cardiolipin by transferring a phosphatidyl group from a second CDP-diacylglycerol to PG. It requires a divalent metal cation cofactor.

## References
PMID 3027100, PMID 3755721, PMID 3015943, PMID 1721057, PMID 16682971, PMID 16141072